Inositol phosphate metabolism in Escherichia coli DEC3C
Subsystem of AGORA2 Escherichia coli DEC3C, a genome-scale metabolic model of Escherichia coli DEC3C, version 2.01. It holds 9 reactions and 9 genes.

1. 1-Phosphatidyl-1D-Myo-Inositol-3, 4-Bisphosphate 4-Phosphohydrolase, EC 3.1.3.66
   H2O + 1-phosphatidyl-1D-myo-inositol 3,4-bisphosphate(5-) => 1-phosphatidyl-1D-myo-inositol 3-phosphate(3-) + phosphate  (cytosol)
   Genes: BC35_RS24730

2. Inositol-1, 4, 5-Trisphosphate 3-Kinase
   ATP + 1D-myo-inositol 1,4,5-trisphosphate(6-) => ADP + H+ + 1D-myo-inositol 1,3,4,5-tetrakisphosphate(8-)  (cytosol)
   Genes: WP_000570541.1 or BC35_RS19510

3. Myo-Inositol 1-Phosphatase, EC 3.1.3.25
   H2O + 1D-myo-inositol 1-phosphate(2-) => myo-inositol + phosphate  (cytosol)
   Genes: BC35_RS08685

4. Inositol-3, 4-Bisphosphate 4-Phosphatase, EC 3.1.3.66
   H2O + 1D-myo-Inositol 3,4-bisphosphate => 1D-myo-inositol 3-phosphate(2-) + phosphate  (cytosol)
   Genes: BC35_RS24730

5. Myo-Inositol 3-Phosphatase, EC 3.1.3.25
   H2O + 1D-myo-inositol 3-phosphate(2-) => myo-inositol + phosphate  (cytosol)
   Genes: BC35_RS08685

6. Myo-Inositol 4-Phosphatase, EC 3.1.3.25
   H2O + 1D-myo-inositol 4-phosphate(2-) => myo-inositol + phosphate  (cytosol)
   Genes: BC35_RS08685

7. myo-Inositol-hexakisphosphate 6-phosphohydrolase
   H2O + myo-inositol hexakisphosphate(12-) <=> myo-inositol 1,3,4,5,6-pentakisphosphate(10-) + phosphate  (cytosol)
   Genes: BC35_RS24020 or WP_001132955.1

8. Phosphatidylinositol-3,4,5-trisphosphate 3-phosphohydrolase
   H2O + 1-phosphatidyl-1D-myo-inositol 3,4,5-trisphosphate(7-) <=> phosphatidylinositol 4,5-bisphosphate + phosphate  (cytosol)
   Genes: WP_000491488.1

9. ATP:1-phosphatidyl-1D-myo-inositol-4-phosphate 5-phosphotransferase
   ATP + 1-phosphatidyl-1D-myo-inositol 4-phosphate(3-) <=> ADP + H+ + phosphatidylinositol 4,5-bisphosphate  (cytosol)
   Genes: WP_000193393.1 or WP_000818618.1

Genes: BC35_RS24730, WP_000570541.1, BC35_RS19510, BC35_RS08685, BC35_RS24020, WP_001132955.1, WP_000491488.1, WP_000193393.1, WP_000818618.1